Pyruvate metabolism in Escherichia coli P0299483 3
Subsystem of AGORA2 Escherichia coli P0299483 3, a genome-scale metabolic model of Escherichia coli P0299483 3, version 2.01. It holds 24 reactions and 37 genes.

1. acetaldehyde dehydrogenase (acetylating), EC 1.2.1.10
   Acetaldehyde + CoA + NAD+ <=> Acetyl-CoA + H+ + NADH  (cytosol)
   Genes: ECP02994833_RS09920 or ECP02994833_RS15890

2. Acetyl-CoA:carbon-dioxide ligase (ADP-forming), EC 6.4.1.2
   Acetyl-CoA + Carboxybiotin-carboxyl-carrier protein => Holocarboxylase (biotin covalent bound to Lys residue of apoC) + Malonyl-CoA  (cytosol)
   Genes: ECP02994833_RS21135 and ECP02994833_RS10790

3. Pyruvate-flavodoxin oxidoreductase (EC 1.2.7.-), EC 1.2.7.1
   Acetyl-CoA + CO2 + Reduced ferredoxin <=> CoA + Oxidized ferredoxin + H+ + Pyruvate  (cytosol)
   Genes: ECP02994833_RS15345

4. D-Lactate Dehydrogenase, EC 1.1.1.28
   D-lactate + NAD+ <=> H+ + NADH + Pyruvate  (cytosol)
   Genes: ECP02994833_RS11645 or ECP02994833_RS15330

5. pyruvate formate lyase, EC 2.3.1.54
   CoA + Pyruvate => Acetyl-CoA + Formate  (cytosol)
   Genes: (ECP02994833_RS17420 or ECP02994833_RS02420 or ECP02994833_RS06465 or ECP02994833_RS17820) or (ECP02994833_RS02415 or ECP02994833_RS17815 or ECP02994833_RS17425)

6. phosphotransacetylase, EC 2.3.1.8
   Acetyl-CoA + phosphate <=> Acetyl phosphate + CoA  (cytosol)
   Genes: ECP02994833_RS10885

7. acetate kinase, EC 2.7.2.1
   Acetate + ATP <=> Acetyl phosphate + ADP  (cytosol)
   Genes: ECP02994833_RS06460 or ECP02994833_RS10890

8. acylphosphatase (2), EC 3.6.1.7
   Acetyl phosphate + H2O => Acetate + H+ + phosphate  (cytosol)
   Genes: ECP02994833_RS17095

9. Formate-hydrogen lyase, EC 1.2.1.2, 1.12.1.2
   Formate + H+ => CO2 + Hydrogen  (cytosol)

10. pyruvate oxidase, EC 1.2.2.2
   H2O + Pyruvate + Ubiquinone-8 => Acetate + CO2 + Ubiquinol-8  (cytosol)
   Genes: ECP02994833_RS17575

11. 2-Oxogluterate synthase, EC 1.2.4.2, 1.8.1.4, 2.3.1.61
   CO2 + NADH + Succinyl-CoA => 2-Oxoglutarate + CoA + NAD+  (cytosol)
   Genes: ECP02994833_RS18585 or ECP02994833_RS18580

12. alcohol dehydrogenase (glycerol), EC 1.1.1.1
   D-Glyceraldehyde + H+ + NADH <=> Glycerol + NAD+  (cytosol)
   Genes: ECP02994833_RS14880 or ECP02994833_RS27940 or ECP02994833_RS04235 or ECP02994833_RS20450 or ECP02994833_RS02800 or ECP02994833_RS15890

13. Lactaldehyde Dehydrogenase, EC 1.2.1.22
   H2O + (S)-lactaldehyde + NAD+ => 2 H+ + L-lactate + NADH  (cytosol)
   Genes: ECP02994833_RS04240 or ECP02994833_RS15180

14. L-Lactate dehydrogenase, irreversible
   2 Ferricytochrome c + L-lactate => 2 Ferrocytochrome C + 2 H+ + Pyruvate  (cytosol)
   Genes: ECP02994833_RS04155

15. L-Lactate dehydrogenase (ubiquinone), EC 1.1.2.3
   L-lactate + Ubiquinone-8 => Pyruvate + Ubiquinol-8  (cytosol)
   Genes: ECP02994833_RS04155

16. L-Lactate dehydrogenase (menaquinone), EC 1.1.2.3
   L-lactate + Menaquinone 8 => Menaquinol 8 + Pyruvate  (cytosol)
   Genes: ECP02994833_RS04155

17. Malic Enzyme (NADP), EC 1.1.1.40
   L-malate + NADP+ => CO2 + NADPH + Pyruvate  (cytosol)
   Genes: ECP02994833_RS09880

18. phosphoenolpyruvate carboxylase, reversible, EC 4.1.1.31
   H+ + Oxaloacetate + phosphate <=> CO2 + H2O + Phosphoenolpyruvate  (cytosol)
   Genes: ECP02994833_RS02395

19. Dihydroxyacetone phosphotransferase, EC 2.7.1.121
   glycerone + Phosphoenolpyruvate => Dihydroxyacetone phosphate + Pyruvate  (cytosol)
   Genes: ECP02994833_RS16090 or ECP02994833_RS16090 or ECP02994833_RS16090 or ECP02994833_RS16085 or ECP02994833_RS16090 or ECP02994833_RS16080

20. Methylglyoxal Synthase, EC 4.2.3.3
   Dihydroxyacetone phosphate => methylglyoxal + phosphate  (cytosol)
   Genes: ECP02994833_RS17125

21. Lactoylglutathione Lyase, EC 4.4.1.5
   Reduced glutathione + methylglyoxal => (R)-S-lactoylglutathionate(1-)  (cytosol)
   Genes: ECP02994833_RS14115

22. Hydroxyacylglutathione Hydrolase, EC 3.1.2.6
   H2O + (R)-S-lactoylglutathionate(1-) => Reduced glutathione + H+ + D-lactate  (cytosol)
   Genes: ECP02994833_RS21015

23. D-Lactate dehydrogenase irreversible, EC 1.1.2.4, 1.1.2.5
   2 Ferricytochrome c + D-lactate => 2 Ferrocytochrome C + 2 H+ + Pyruvate  (cytosol)
   Genes: ECP02994833_RS15330 or ECP02994833_RS11645

24. D-lactate dehydrogenase, EC 1.1.2.4
   D-lactate + Ubiquinone-8 => Pyruvate + Ubiquinol-8  (cytosol)
   Genes: ECP02994833_RS15330 or ECP02994833_RS11645

Genes: ECP02994833_RS09920, ECP02994833_RS15890, ECP02994833_RS21135, ECP02994833_RS10790, ECP02994833_RS06460, ECP02994833_RS10890, ECP02994833_RS17095, ECP02994833_RS18585, ECP02994833_RS18580, ECP02994833_RS14880, ECP02994833_RS27940, ECP02994833_RS04235, ECP02994833_RS20450, ECP02994833_RS02800, ECP02994833_RS16090, ECP02994833_RS16085, ECP02994833_RS16080, ECP02994833_RS15330, ECP02994833_RS11645, ECP02994833_RS21015, ECP02994833_RS04240, ECP02994833_RS15180, ECP02994833_RS14115, ECP02994833_RS04155, ECP02994833_RS09880, ECP02994833_RS17125, ECP02994833_RS17420, ECP02994833_RS02420, ECP02994833_RS06465, ECP02994833_RS17820, ECP02994833_RS02415, ECP02994833_RS17815, ECP02994833_RS17425, ECP02994833_RS15345, ECP02994833_RS17575, ECP02994833_RS02395, ECP02994833_RS10885